SRR9220534.asm1 (Gibbons-Lab/2021_microbiome_course_data): Alternate Carbon and Nitrogen source, D Amino acids Metabolism
Organism: an organism or community that the file does not name
9 reactions and 2 genes.
The model file names no subsystems; reactions are grouped by the subsystem or pathway that their identifiers have in BiGG, VMH, KEGG or MetaCyc, so a group may be only a fragment of its pathway.

1. D Amino acid dehydrogenase  val D (DAAD12)
   Flavin adenine dinucleotide oxidized + H2O + D Valine + 2 H+ → 3-Methyl-2-oxobutanoate + Flavin adenine dinucleotide reduced + Ammonium  (cytosol)
   Genes: k141_20_17

2. D Amino acid dehydrogenase  arg D (DAAD2)
   D-Arginine + Flavin adenine dinucleotide oxidized + H2O → 2-Oxoarginine + Flavin adenine dinucleotide reduced + Ammonium  (cytosol)
   Genes: k141_20_17

3. D Amino acid dehydrogenase  orn D (DAAD5)
   Flavin adenine dinucleotide oxidized + H2O + D-Ornithine → 5-Amino-2-oxopentanoate + Flavin adenine dinucleotide reduced + Ammonium  (cytosol)
   Genes: k141_20_17

4. D Amino acid dehydrogenase  pro D (DAAD7)
   Flavin adenine dinucleotide oxidized + D-Proline → 1-Pyrroline-2-carboxylate + Flavin adenine dinucleotide reduced  (cytosol)
   Genes: k141_20_17

5. Delta1 piperideine 2 carboxylate reductase (1P2CBXLR)
   1-Pyrroline-2-carboxylate + 2 H+ + Nicotinamide adenine dinucleotide phosphate - reduced → Nicotinamide adenine dinucleotide phosphate + L-Proline  (cytosol)

6. D Amino acid dehydrogenase  ser D (DAAD8)
   Flavin adenine dinucleotide oxidized + H2O + D-Serine → Flavin adenine dinucleotide reduced + Hydroxypyruvate + Ammonium  (cytosol)
   Genes: k141_20_17

7. Cysteine racemase (DLCYSR)
   L-Cysteine ⇌ D-Cysteine  (cytosol)
   Genes: k141_100_153

8. Methionine racemase (DLMETR)
   L-Methionine ⇌ D-Methionine  (cytosol)
   Genes: k141_100_153

9. D Amino acid dehydrogenase  D met (DAAD4)
   Flavin adenine dinucleotide oxidized + H2O + D-Methionine → 2-keto-4-methylthiobutyrate + Flavin adenine dinucleotide reduced + Ammonium  (cytosol)
   Genes: k141_20_17

Genes: k141_20_17, k141_100_153